One subsystem of ecModel_batch (SysBioChalmers/EnzymeConstrained_humanModels), a genome-scale metabolic model of Homo sapiens: 216 reactions and 57 genes (part 1 of 2).

1. HMR_1659
   ATP [cytosol] + choloyl-CoA [cytosol] + H2O [cytosol] -> ADP [cytosol] + choloyl-CoA [peroxisome] + H+ [cytosol] + Pi [cytosol]
   Genes: IDH3G or ABCD1 or SLC6A8 or SSR4 or BCAP31 or PLXNB3 or L1CAM

2. (No1)
   choloyl-CoA [peroxisome] + H2O [peroxisome] + 1.5964e-07 prot_O14734 [extracellular] -> cholate [peroxisome] + CoA [peroxisome] + H+ [peroxisome]
   Genes: ACOT8

3. Formation of 7-Ketolithocholate
   H+ + NADPH + O2 + Chenodeoxycholate -> 2 H2O + NADP+ + 7-Ketolithocholate  (cytosol)

4. Formation of Ursodeoxycholate
   H+ + NADPH + 7-Ketolithocholate -> NADP+ + ursodeoxycholate  (cytosol)

5. HMR_10128
   ATP + CoA + ursodeoxycholate -> AMP + PPi + ursodeoxycholoyl-CoA  (cytosol)

6. HMR_10130
   taurine + ursodeoxycholoyl-CoA -> CoA + tauroursodeoxycholate  (cytosol)

7. Transport of Bile Acid, Tauroursodeoxycholate, Active Transport
   ATP [cytosol] + H2O [cytosol] + tauroursodeoxycholate [cytosol] -> ADP [cytosol] + H+ [cytosol] + Pi [cytosol] + tauroursodeoxycholate [extracellular]
   Genes: ABCC3

8. HMR_10131
   glycine + ursodeoxycholoyl-CoA -> CoA + glycoursodeoxycholate  (cytosol)

9. Transport of Bile Acid, Glycoursodeoxycholate, Active Transport
   ATP [cytosol] + glycoursodeoxycholate [cytosol] + H2O [cytosol] -> ADP [cytosol] + glycoursodeoxycholate [extracellular] + H+ [cytosol] + Pi [cytosol]
   Genes: ABCC3

10. (No1)
   cholesterol [endoplasmic reticulum] + H+ [endoplasmic reticulum] + NADPH [endoplasmic reticulum] + O2 [endoplasmic reticulum] + 0.034722 prot_P22680 [extracellular] -> 7alpha-hydroxycholesterol [endoplasmic reticulum] + H2O [endoplasmic reticulum] + NADP+ [endoplasmic reticulum]
   Genes: CYP7A1

11. (No1)
   7alpha-hydroxycholesterol [endoplasmic reticulum] + NAD+ [endoplasmic reticulum] + 0.0015753 prot_Q9H2F3 [extracellular] -> 7alpha-hydroxycholest-4-en-3-one [endoplasmic reticulum] + H+ [endoplasmic reticulum] + NADH [endoplasmic reticulum]
   Genes: HSD3B7

12. (No1)
   7alpha-hydroxycholest-4-en-3-one [endoplasmic reticulum] + H+ [endoplasmic reticulum] + NADPH [endoplasmic reticulum] + O2 [endoplasmic reticulum] + 0.00061492 prot_Q9UNU6 [extracellular] -> 7alpha,12alpha-dihydroxycholest-4-en-3-one [endoplasmic reticulum] + H2O [endoplasmic reticulum] + NADP+ [endoplasmic reticulum]
   Genes: CYP8B1

13. Cholest-5-Ene-3Beta, 7Alpha-Diol:NAD+ 3-Oxidoreductase Bile Acid Biosynthesis (reversible) (No1)
   7alpha-hydroxycholest-4-en-3-one [endoplasmic reticulum] + H+ [endoplasmic reticulum] + NADPH [endoplasmic reticulum] + 0.0015753 prot_Q9H2F3 [extracellular] -> 25-hydroxycholesterol [endoplasmic reticulum] + NADP+ [endoplasmic reticulum]
   Genes: HSD3B7

14. Cholest-5-Ene-3Beta, 7Alpha-Diol:NAD+ 3-Oxidoreductase Bile Acid Biosynthesis (No1)
   25-hydroxycholesterol [endoplasmic reticulum] + NADP+ [endoplasmic reticulum] + 0.0015753 prot_Q9H2F3 [extracellular] -> 7alpha-hydroxycholest-4-en-3-one [endoplasmic reticulum] + H+ [endoplasmic reticulum] + NADPH [endoplasmic reticulum]
   Genes: HSD3B7

15. (No1)
   7alpha-hydroxycholesterol [endoplasmic reticulum] + NADP+ [endoplasmic reticulum] + 0.0015753 prot_Q9H2F3 [extracellular] -> 7alpha-hydroxycholest-4-en-3-one [endoplasmic reticulum] + H+ [endoplasmic reticulum] + NADPH [endoplasmic reticulum]
   Genes: HSD3B7

16. (No1)
   7alpha,12alpha-dihydroxycholest-4-en-3-one [cytosol] + H+ [cytosol] + NADPH [cytosol] + 0.0014245 prot_P51857 [extracellular] -> 7alpha,12alpha-dihydroxy-5beta-cholestan-3-one [cytosol] + NADP+ [cytosol]
   Genes: AKR1D1

17. (arm)
   7alpha,12alpha-dihydroxy-5beta-cholestan-3-one + H+ + NADPH -> pmet_HMR_1599  (cytosol)
   Genes: AKR1C1 or AKR1C3

18. (No1)
   0.00019425 prot_Q04828 [extracellular] + pmet_HMR_1599 [cytosol] -> 5beta-cholestan-3alpha,7alpha,12alpha-triol [cytosol] + NADP+ [cytosol]
   Genes: AKR1C1

19. (No1)
   5beta-cholestan-3alpha,7alpha,12alpha-triol [cytosol] + H+ [cytosol] + NADPH [cytosol] + O2 [cytosol] + 0.0038052 prot_Q02318 [extracellular] -> 5beta-cholestane-3alpha,7alpha,12alpha,26-tetrol [cytosol] + H2O [cytosol] + NADP+ [cytosol]
   Genes: CYP27A1

20. (No1)
   5beta-cholestane-3alpha,7alpha,12alpha,26-tetrol [cytosol] + NAD+ [cytosol] + 0.0038052 prot_Q02318 [extracellular] -> 3alpha,7alpha,12alpha-trihydroxy-5beta-cholestan-26-al [cytosol] + H+ [cytosol] + NADH [cytosol]
   Genes: CYP27A1

21. (No1)
   3alpha,7alpha,12alpha-trihydroxy-5beta-cholestan-26-al [cytosol] + H2O [cytosol] + NAD+ [cytosol] + 0.0038052 prot_Q02318 [extracellular] -> 3alpha,7alpha,12alpha-trihydroxy-5beta-cholestanate [cytosol] + 2 H+ [cytosol] + NADH [cytosol]
   Genes: CYP27A1

22. (arm)
   3alpha,7alpha,12alpha-trihydroxy-5beta-cholestanate + ATP + CoA -> pmet_HMR_1627  (cytosol)
   Genes: SLC27A5 or SLC27A2

23. (No1)
   0.00017815 prot_Q9Y2P5 [extracellular] + pmet_HMR_1627 [cytosol] -> 25(R)THCA-CoA [cytosol] + AMP [cytosol] + PPi [cytosol]
   Genes: SLC27A5

24. (No2)
   0.0095785 prot_O14975 [extracellular] + pmet_HMR_1627 [cytosol] -> 25(R)THCA-CoA [cytosol] + AMP [cytosol] + PPi [cytosol]
   Genes: SLC27A2

25. Aldehyde Dehydrogenase (NAD+) (No1)
   3alpha,7alpha,12alpha-trihydroxy-5beta-cholestanate [cytosol] + 2 H+ [cytosol] + NADH [cytosol] + 1.1574e-06 prot_P49189 [extracellular] -> H2O [cytosol] + NAD+ [cytosol] + 3alpha,7alpha,12alpha-trihydroxy-5beta-cholestan-27-al [cytosol]
   Genes: ALDH9A1

26. Aldehyde Dehydrogenase (NAD+) (reversible) (No1)
   H2O [cytosol] + NAD+ [cytosol] + 3alpha,7alpha,12alpha-trihydroxy-5beta-cholestan-27-al [cytosol] + 7.9365e-05 prot_P49189 [extracellular] -> 3alpha,7alpha,12alpha-trihydroxy-5beta-cholestanate [cytosol] + 2 H+ [cytosol] + NADH [cytosol]
   Genes: ALDH9A1

27. (No2)
   0.0036075 prot_P42330 [extracellular] + pmet_HMR_1599 [cytosol] -> 5beta-cholestan-3alpha,7alpha,12alpha-triol [cytosol] + NADP+ [cytosol]
   Genes: AKR1C3

28. (arm)
   3alpha,7alpha,12alpha-trihydroxy-5beta-cholestanate + ATP + CoA -> pmet_HMR_1624  (endoplasmic reticulum)
   Genes: SLC27A5 or SLC27A2

29. (No1)
   0.00017815 prot_Q9Y2P5 [extracellular] + pmet_HMR_1624 [endoplasmic reticulum] -> 25(R)THCA-CoA [endoplasmic reticulum] + AMP [endoplasmic reticulum] + PPi [endoplasmic reticulum]
   Genes: SLC27A5

30. (No2)
   0.0095785 prot_O14975 [extracellular] + pmet_HMR_1624 [endoplasmic reticulum] -> 25(R)THCA-CoA [endoplasmic reticulum] + AMP [endoplasmic reticulum] + PPi [endoplasmic reticulum]
   Genes: SLC27A2

31. (arm)
   3alpha,7alpha,12alpha-trihydroxy-5beta-cholestanate + ATP + CoA -> pmet_HMR_1625  (peroxisome)
   Genes: SLC27A5 or SLC27A2

32. (No1)
   0.00017815 prot_Q9Y2P5 [extracellular] + pmet_HMR_1625 [peroxisome] -> 25(R)THCA-CoA [peroxisome] + AMP [peroxisome] + PPi [peroxisome]
   Genes: SLC27A5

33. (No1)
   25(R)THCA-CoA [peroxisome] + 4.5612e-06 prot_Q9UHK6 [extracellular] -> 25(S)THCA-CoA [peroxisome]
   Genes: AMACR

34. (arm)
   25(S)THCA-CoA + FADH2 + O2 -> pmet_HMR_1638  (peroxisome)
   Genes: ACOX3 or ACOX1

35. (No1)
   12.8601 prot_O15254 [extracellular] + pmet_HMR_1638 [peroxisome] -> 3alpha,7alpha,12alpha-trihydroxy-5beta-cholest-24-enoyl-CoA [peroxisome] + FAD [peroxisome] + 2 H2O [peroxisome]
   Genes: ACOX3

36. (No1)
   3alpha,7alpha,12alpha-trihydroxy-5beta-cholest-24-enoyl-CoA [peroxisome] + H2O [peroxisome] + 3.858e-09 prot_Q08426 [extracellular] + 3.858e-09 prot_P09110 [extracellular] + 3.858e-09 prot_P51659 [extracellular] -> (24R,25R)3alpha,7alpha,12alpha,24-tetrahydroxy-5beta-cholestanoyl-CoA [peroxisome]
   Genes: ACAA1 and EHHADH and HSD17B4

37. (No1)
   (24R,25R)3alpha,7alpha,12alpha,24-tetrahydroxy-5beta-cholestanoyl-CoA [peroxisome] + NAD+ [peroxisome] + 1.5288e-07 prot_Q08426 [extracellular] + 1.5288e-07 prot_P09110 [extracellular] + 1.5288e-07 prot_P51659 [extracellular] -> 3alpha,7alpha,12alpha-trihydroxy-5beta-24-oxocholestanoyl-CoA [peroxisome] + H+ [peroxisome] + NADH [peroxisome]
   Genes: ACAA1 and EHHADH and HSD17B4

38. (arm)
   3alpha,7alpha,12alpha-trihydroxy-5beta-24-oxocholestanoyl-CoA + CoA -> pmet_HMR_1652  (peroxisome)
   Genes: ACAA1 or SCP2 or MYO5B

39. (No1)
   1.8769e-05 prot_P09110 [extracellular] + pmet_HMR_1652 [peroxisome] -> choloyl-CoA [peroxisome] + propanoyl-CoA [peroxisome]
   Genes: ACAA1

40. (No2)
   9.4162e-06 prot_P22307 [extracellular] + pmet_HMR_1652 [peroxisome] -> choloyl-CoA [peroxisome] + propanoyl-CoA [peroxisome]
   Genes: SCP2

41. (No3)
   1.8769e-05 prot_Q9ULV0 [extracellular] + pmet_HMR_1652 [peroxisome] -> choloyl-CoA [peroxisome] + propanoyl-CoA [peroxisome]
   Genes: MYO5B

42. Hydroxysteroid (17-Beta) Dehydrogenase 4 (No1)
   3alpha,7alpha,12alpha-trihydroxy-5beta-cholest-24-enoyl-CoA [peroxisome] + H+ [peroxisome] + NADPH [peroxisome] + O2 [peroxisome] + 1.4172e-06 prot_P51659 [extracellular] -> 3alpha,7alpha,12alpha-trihydroxy-5beta-24-oxocholestanoyl-CoA [peroxisome] + H2O [peroxisome] + NADP+ [peroxisome]
   Genes: HSD17B4

43. (No2)
   12.8601 prot_Q15067 [extracellular] + pmet_HMR_1638 [peroxisome] -> 3alpha,7alpha,12alpha-trihydroxy-5beta-cholest-24-enoyl-CoA [peroxisome] + FAD [peroxisome] + 2 H2O [peroxisome]
   Genes: ACOX1

44. (arm)
   25(S)THCA-CoA + O2 -> pmet_HMR_1639  (peroxisome)
   Genes: ACOX3 or ACOX1

45. (No1)
   12.8601 prot_O15254 [extracellular] + pmet_HMR_1639 [peroxisome] -> 3alpha,7alpha,12alpha-trihydroxy-5beta-cholest-24-enoyl-CoA [peroxisome] + H2O2 [peroxisome]
   Genes: ACOX3

46. (No2)
   12.8601 prot_Q15067 [extracellular] + pmet_HMR_1639 [peroxisome] -> 3alpha,7alpha,12alpha-trihydroxy-5beta-cholest-24-enoyl-CoA [peroxisome] + H2O2 [peroxisome]
   Genes: ACOX1

47. (No2)
   0.0095785 prot_O14975 [extracellular] + pmet_HMR_1625 [peroxisome] -> 25(R)THCA-CoA [peroxisome] + AMP [peroxisome] + PPi [peroxisome]
   Genes: SLC27A2

48. (No1)
   25(R)THCA-CoA [mitochondria] + 4.5612e-06 prot_Q9UHK6 [extracellular] -> 25(S)THCA-CoA [mitochondria]
   Genes: AMACR

49. (arm)
   25(S)THCA-CoA + O2 -> pmet_HMR_1637  (mitochondria)
   Genes: ACOX3 or ACOX1

50. (No1)
   12.8601 prot_O15254 [extracellular] + pmet_HMR_1637 [mitochondria] -> 3alpha,7alpha,12alpha-trihydroxy-5beta-cholest-24-enoyl-CoA [mitochondria] + H2O2 [mitochondria]
   Genes: ACOX3

51. (No2)
   12.8601 prot_Q15067 [extracellular] + pmet_HMR_1637 [mitochondria] -> 3alpha,7alpha,12alpha-trihydroxy-5beta-cholest-24-enoyl-CoA [mitochondria] + H2O2 [mitochondria]
   Genes: ACOX1

52. (arm)
   3alpha,7alpha,12alpha-trihydroxy-5beta-24-oxocholestanoyl-CoA + CoA -> pmet_HMR_1653  (mitochondria)
   Genes: ACAA1 or SCP2 or MYO5B

53. (No1)
   1.8769e-05 prot_P09110 [extracellular] + pmet_HMR_1653 [mitochondria] -> choloyl-CoA [mitochondria] + propanoyl-CoA [mitochondria]
   Genes: ACAA1

54. (No1)
   choloyl-CoA [mitochondria] + H2O [mitochondria] + 1.5964e-07 prot_O14734 [extracellular] -> cholate [mitochondria] + CoA [mitochondria] + H+ [mitochondria]
   Genes: ACOT8

55. (arm)
   H2O + propanoyl-CoA -> pmet_HMR_3799  (mitochondria)
   Genes: ACOT7 or ACOT2 or ACOT1

56. (No1)
   8.4175e-07 prot_O00154 [extracellular] + pmet_HMR_3799 [mitochondria] -> CoA [mitochondria] + H+ [mitochondria] + propanoate [mitochondria]
   Genes: ACOT7

57. (No2)
   8.4175e-07 prot_P49753 [extracellular] + pmet_HMR_3799 [mitochondria] -> CoA [mitochondria] + H+ [mitochondria] + propanoate [mitochondria]
   Genes: ACOT2

58. (No3)
   8.4175e-07 prot_Q86TX2 [extracellular] + pmet_HMR_3799 [mitochondria] -> CoA [mitochondria] + H+ [mitochondria] + propanoate [mitochondria]
   Genes: ACOT1

59. (No2)
   9.4162e-06 prot_P22307 [extracellular] + pmet_HMR_1653 [mitochondria] -> choloyl-CoA [mitochondria] + propanoyl-CoA [mitochondria]
   Genes: SCP2

60. (No3)
   1.8769e-05 prot_Q9ULV0 [extracellular] + pmet_HMR_1653 [mitochondria] -> choloyl-CoA [mitochondria] + propanoyl-CoA [mitochondria]
   Genes: MYO5B

61. (No1)
   choloyl-CoA [cytosol] + H2O [cytosol] + 1.5964e-07 prot_O14734 [extracellular] -> cholate [cytosol] + CoA [cytosol] + H+ [cytosol]
   Genes: ACOT8

62. (No1)
   cholate [cytosol] + H2O [cytosol] + NADP+ [cytosol] + 0.0023148 prot_P22680 [extracellular] -> 3alpha,12alpha-dihydroxy-5beta-cholanate [cytosol] + H+ [cytosol] + NADPH [cytosol] + O2 [cytosol]
   Genes: CYP7A1

63. (arm)
   3alpha,12alpha-dihydroxy-5beta-cholanate + ATP + CoA -> pmet_HMR_1832  (cytosol)
   Genes: SLC27A5 or SLC27A2

64. (No1)
   0.00017815 prot_Q9Y2P5 [extracellular] + pmet_HMR_1832 [cytosol] -> AMP [cytosol] + deoxycholoyl-CoA [cytosol] + PPi [cytosol]
   Genes: SLC27A5

65. (reversible) (arm)
   AMP + deoxycholoyl-CoA + PPi -> pmet_HMR_1832_REV  (cytosol)
   Genes: SLC27A5 or SLC27A2

66. (reversible) (No1)
   0.00017815 prot_Q9Y2P5 [extracellular] + pmet_HMR_1832_REV [cytosol] -> 3alpha,12alpha-dihydroxy-5beta-cholanate [cytosol] + ATP [cytosol] + CoA [cytosol]
   Genes: SLC27A5

67. UDP-Glucuronosyltransferase (UGT) cytosolic (deoxycholic acid) (No1)
   3alpha,12alpha-dihydroxy-5beta-cholanate [cytosol] + UDP-glucuronate [cytosol] + 1.9399e-07 prot_P16662 [extracellular] -> UDP [cytosol] + Deoxycholic acid-24glucuronide, CDA-24G [cytosol]
   Genes: UGT2B7

68. UDP-Glucuronosyltransferase (UGT) cytosolic (deoxycholic acid) (No1)
   3alpha,12alpha-dihydroxy-5beta-cholanate [cytosol] + UDP-glucuronate [cytosol] + 1.9399e-07 prot_P16662 [extracellular] -> UDP [cytosol] + Deoxycholic acid-3glucuronide, CDA-3G [cytosol]
   Genes: UGT2B7

69. Deoxycholic acid sulfotransferase (No1)
   3alpha,12alpha-dihydroxy-5beta-cholanate [cytosol] + PAPS [cytosol] + 0.010381 prot_Q06520 [extracellular] -> H+ [cytosol] + PAP [cytosol] + Deoxycholic acid 3-sulfate [cytosol]
   Genes: SULT2A1

70. (reversible) (No2)
   0.00023148 prot_O14975 [extracellular] + pmet_HMR_1832_REV [cytosol] -> 3alpha,12alpha-dihydroxy-5beta-cholanate [cytosol] + ATP [cytosol] + CoA [cytosol]
   Genes: SLC27A2

71. (No2)
   0.0095785 prot_O14975 [extracellular] + pmet_HMR_1832 [cytosol] -> AMP [cytosol] + deoxycholoyl-CoA [cytosol] + PPi [cytosol]
   Genes: SLC27A2

72. UDP-Glucuronosyltransferase (UGT) cytosolic (cholic acid) (No1)
   cholate [cytosol] + UDP-glucuronate [cytosol] + 1.9399e-07 prot_Q9Y4X1 [extracellular] -> UDP [cytosol] + Cholic acid-24glucuronide, CA-24G [cytosol]
   Genes: UGT2A1

73. (No1)
   7alpha-hydroxycholest-4-en-3-one [cytosol] + H+ [cytosol] + NADPH [cytosol] + 0.0014245 prot_P51857 [extracellular] -> 7alpha-hydroxy-5beta-cholestan-3-one [cytosol] + NADP+ [cytosol]
   Genes: AKR1D1

74. (arm)
   7alpha-hydroxy-5beta-cholestan-3-one + H+ + NADPH -> pmet_HMR_1676  (cytosol)
   Genes: AKR1C1 or AKR1C3

75. (No1)
   0.00019425 prot_Q04828 [extracellular] + pmet_HMR_1676 [cytosol] -> 5beta-cholestane-3alpha,7alpha-diol [cytosol] + NADP+ [cytosol]
   Genes: AKR1C1

76. (No2)
   0.0036075 prot_P42330 [extracellular] + pmet_HMR_1676 [cytosol] -> 5beta-cholestane-3alpha,7alpha-diol [cytosol] + NADP+ [cytosol]
   Genes: AKR1C3

77. (arm)
   3alpha,7alpha-dihydroxy-5beta-cholestanate + ATP + CoA -> pmet_HMR_1699  (endoplasmic reticulum)
   Genes: SLC27A5 or SLC27A2

78. (No1)
   0.00017815 prot_Q9Y2P5 [extracellular] + pmet_HMR_1699 [endoplasmic reticulum] -> 25(R)DHCA-CoA [endoplasmic reticulum] + AMP [endoplasmic reticulum] + PPi [endoplasmic reticulum]
   Genes: SLC27A5

79. (No2)
   0.0095785 prot_O14975 [extracellular] + pmet_HMR_1699 [endoplasmic reticulum] -> 25(R)DHCA-CoA [endoplasmic reticulum] + AMP [endoplasmic reticulum] + PPi [endoplasmic reticulum]
   Genes: SLC27A2

80. (arm)
   3alpha,7alpha-dihydroxy-5beta-cholestanate + ATP + CoA -> pmet_HMR_1700  (peroxisome)
   Genes: SLC27A5 or SLC27A2

81. (No1)
   0.00017815 prot_Q9Y2P5 [extracellular] + pmet_HMR_1700 [peroxisome] -> 25(R)DHCA-CoA [peroxisome] + AMP [peroxisome] + PPi [peroxisome]
   Genes: SLC27A5

82. (No1)
   25(R)DHCA-CoA [peroxisome] + 4.5612e-06 prot_Q9UHK6 [extracellular] -> 25(S)DHCA-CoA [peroxisome]
   Genes: AMACR

83. (reversible) (No1)
   25(S)DHCA-CoA [peroxisome] + 4.5612e-06 prot_Q9UHK6 [extracellular] -> 25(R)DHCA-CoA [peroxisome]
   Genes: AMACR

84. Alpha-Methylacyl Coenzyme A Racemase (Reductase) (No1)
   25(R)DHCA-CoA [peroxisome] + 0.5 O2 [peroxisome] + 4.5612e-06 prot_Q9UHK6 [extracellular] -> 3alpha,7alpha-dihydroxy-5beta-cholest-24-enoyl-CoA [peroxisome] + H2O [peroxisome]
   Genes: AMACR

85. (No1)
   3alpha,7alpha-dihydroxy-5beta-cholest-24-enoyl-CoA [peroxisome] + H2O [peroxisome] + 3.858e-09 prot_Q08426 [extracellular] + 3.858e-09 prot_P09110 [extracellular] + 3.858e-09 prot_P51659 [extracellular] -> (24R,25R)3alpha,7alpha,24-trihydroxy-5beta-cholestanoyl-CoA [peroxisome]
   Genes: ACAA1 and EHHADH and HSD17B4

86. (No1)
   (24R,25R)3alpha,7alpha,24-trihydroxy-5beta-cholestanoyl-CoA [peroxisome] + NAD+ [peroxisome] + 1.5288e-07 prot_Q08426 [extracellular] + 1.5288e-07 prot_P09110 [extracellular] + 1.5288e-07 prot_P51659 [extracellular] -> 3alpha,7alpha-dihydroxy-24-oxo-5beta-cholestanoyl coa [peroxisome] + H+ [peroxisome] + NADH [peroxisome]
   Genes: ACAA1 and EHHADH and HSD17B4

87. (arm)
   3alpha,7alpha-dihydroxy-24-oxo-5beta-cholestanoyl coa + CoA -> pmet_HMR_1710  (peroxisome)
   Genes: ACAA1 or SCP2 or MYO5B

88. (No1)
   1.8769e-05 prot_P09110 [extracellular] + pmet_HMR_1710 [peroxisome] -> chenodeoxycholoyl-CoA [peroxisome] + propanoyl-CoA [peroxisome]
   Genes: ACAA1

89. (No2)
   9.4162e-06 prot_P22307 [extracellular] + pmet_HMR_1710 [peroxisome] -> chenodeoxycholoyl-CoA [peroxisome] + propanoyl-CoA [peroxisome]
   Genes: SCP2

90. (No3)
   1.8769e-05 prot_Q9ULV0 [extracellular] + pmet_HMR_1710 [peroxisome] -> chenodeoxycholoyl-CoA [peroxisome] + propanoyl-CoA [peroxisome]
   Genes: MYO5B

91. Hydroxysteroid (17-Beta) Dehydrogenase 4 (No1)
   (24R,25R)3alpha,7alpha,24-trihydroxy-5beta-cholestanoyl-CoA [peroxisome] + 2 H+ [peroxisome] + 2 NADPH [peroxisome] + O2 [peroxisome] + 1.4172e-06 prot_P51659 [extracellular] -> 3alpha,7alpha-dihydroxy-5beta-cholest-24-enoyl-CoA [peroxisome] + 3 H2O [peroxisome] + 2 NADP+ [peroxisome]
   Genes: HSD17B4

92. Peroxisomal Thiolase 2 (No1)
   7 3alpha,7alpha-dihydroxy-5beta-cholest-24-enoyl-CoA [peroxisome] + 3 CO2 [peroxisome] + 8 CoA [peroxisome] + 2 H2O [peroxisome] + 7.533e-05 prot_P22307 [extracellular] -> 8 propanoyl-CoA [peroxisome] + 7 Chenodeoxyglycocholoyl Coenzyme A [peroxisome]
   Genes: SCP2

93. Propionyl Coenzyme A C2-Trimethyltridecanoyltransferase (No1)
   25(R)DHCA-CoA [peroxisome] + CoA [peroxisome] + O2 [peroxisome] + 9.4162e-06 prot_P22307 [extracellular] -> chenodeoxycholoyl-CoA [peroxisome] + H2O [peroxisome] + propanoyl-CoA [peroxisome]
   Genes: SCP2

94. (No2)
   0.0095785 prot_O14975 [extracellular] + pmet_HMR_1700 [peroxisome] -> 25(R)DHCA-CoA [peroxisome] + AMP [peroxisome] + PPi [peroxisome]
   Genes: SLC27A2

95. (No1)
   cholest-5-ene-3beta,7alpha,24(S)-triol [cytosol] + NAD+ [cytosol] + 0.0015753 prot_Q9H2F3 [extracellular] -> 4-cholesten-7alpha,24(S)-diol-3-one [cytosol] + H+ [cytosol] + NADH [cytosol]
   Genes: HSD3B7

96. (No1)
   4-cholesten-7alpha,24(S)-diol-3-one [cytosol] + H+ [cytosol] + NADPH [cytosol] + 0.0014245 prot_P51857 [extracellular] -> 5beta-cholestan-7alpha,24(S)-diol-3-one [cytosol] + NADP+ [cytosol]
   Genes: AKR1D1

97. (No1)
   5beta-cholestan-7alpha,24(S)-diol-3-one [cytosol] + H+ [cytosol] + NADPH [cytosol] + 0.0036075 prot_P17516 [extracellular] -> 5beta-cholestan-3alpha,7alpha,24(S)-triol [cytosol] + NADP+ [cytosol]
   Genes: AKR1C4

98. (No1)
   5beta-cholestan-3alpha,7alpha,24(S)-triol [mitochondria] + H+ [mitochondria] + NADPH [mitochondria] + O2 [mitochondria] + 0.0038052 prot_Q02318 [extracellular] -> 5beta-cholestan-3alpha,7alpha,24(S),27-tetrol [mitochondria] + H2O [mitochondria] + NADP+ [mitochondria]
   Genes: CYP27A1

99. (No1)
   5beta-cholestan-3alpha,7alpha,24(S),27-tetrol [mitochondria] + H+ [mitochondria] + NADPH [mitochondria] + O2 [mitochondria] + 0.0038052 prot_Q02318 [extracellular] -> 3alpha,7alpha,24(S)-trihydroxy-5beta-cholestan-27-al [mitochondria] + 2 H2O [mitochondria] + NADP+ [mitochondria]
   Genes: CYP27A1

100. (No1)
   3alpha,7alpha,24(S)-trihydroxy-5beta-cholestan-27-al [mitochondria] + NADPH [mitochondria] + O2 [mitochondria] + 0.0038052 prot_Q02318 [extracellular] -> 3,7,24THCA [mitochondria] + H2O [mitochondria] + NADP+ [mitochondria]
   Genes: CYP27A1

101. (arm)
   3,7,24THCA + ATP + CoA -> pmet_HMR_1756  (cytosol)
   Genes: SLC27A5 or SLC27A2

102. (No1)
   0.00017815 prot_Q9Y2P5 [extracellular] + pmet_HMR_1756 [cytosol] -> 3,7,24THCA-CoA [cytosol] + AMP [cytosol] + PPi [cytosol]
   Genes: SLC27A5

103. (No2)
   0.0095785 prot_O14975 [extracellular] + pmet_HMR_1756 [cytosol] -> 3,7,24THCA-CoA [cytosol] + AMP [cytosol] + PPi [cytosol]
   Genes: SLC27A2

104. (No1)
   3,7,24THCA-CoA [peroxisome] + 4.5612e-06 prot_Q9UHK6 [extracellular] -> (24R,25R)3alpha,7alpha,24-trihydroxy-5beta-cholestanoyl-CoA [peroxisome]
   Genes: AMACR

105. (No1)
   26-hydroxycholesterol [cytosol] + H+ [cytosol] + NADPH [cytosol] + O2 [cytosol] + 0.0038052 prot_Q02318 [extracellular] -> cholest-5-ene-3beta,7alpha,27-triol [cytosol] + H2O [cytosol] + NADP+ [cytosol]
   Genes: CYP27A1

106. (No1)
   cholest-5-ene-3beta,7alpha,27-triol [cytosol] + NAD+ [cytosol] + 0.0015753 prot_Q9H2F3 [extracellular] -> 4-cholesten-7alpha,27-diol-3-one [cytosol] + H+ [cytosol] + NADH [cytosol]
   Genes: HSD3B7

107. (No1)
   cysteine [cytosol] + O2 [cytosol] + 0.0001634 prot_Q16878 [extracellular] -> 3-sulfinoalanine [cytosol] + 2 H+ [cytosol]
   Genes: CDO1

108. (arm)
   3-sulfinoalanine + 2 H+ -> pmet_HMR_3910  (cytosol)
   Genes: GAD1 or CSAD

109. (No1)
   3.6075e-05 prot_Q99259 [extracellular] + pmet_HMR_3910 [cytosol] -> CO2 [cytosol] + hypotaurine [cytosol]
   Genes: GAD1

110. (No2)
   pmet_HMR_3910 [cytosol] + 4.7402e-05 prot_Q9Y600 [extracellular] -> CO2 [cytosol] + hypotaurine [cytosol]
   Genes: CSAD

111. (No1)
   cysteamine [cytosol] + O2 [cytosol] + 5.144e-05 prot_Q96SZ5 [extracellular] -> H+ [cytosol] + hypotaurine [cytosol]
   Genes: ADO

112. (arm)
   H+ + L-cysteate -> pmet_HMR_8065  (cytosol)
   Genes: GAD1 or CSAD

113. (No1)
   3.6075e-05 prot_Q99259 [extracellular] + pmet_HMR_8065 [cytosol] -> CO2 [cytosol] + taurine [cytosol]
   Genes: GAD1

114. (No2)
   4.7402e-05 prot_Q9Y600 [extracellular] + pmet_HMR_8065 [cytosol] -> CO2 [cytosol] + taurine [cytosol]
   Genes: CSAD

115. Aldehyde Dehydrogenase (NAD+) (arm)
   3alpha,7alpha,12alpha-trihydroxy-5beta-cholestanate + 2 H+ + NADH -> pmet_RE3346M  (mitochondria)
   Genes: ALDH2 or ALDH1B1 or ALDH7A1

116. Aldehyde Dehydrogenase (NAD+) (No1)
   1.1574e-06 prot_P05091 [extracellular] + pmet_RE3346M [mitochondria] -> 3alpha,7alpha,12alpha-trihydroxy-5beta-cholestan-27-al [mitochondria] + H2O [mitochondria] + NAD+ [mitochondria]
   Genes: ALDH2

Subsystem: Bile acid biosynthesis